# C5-Branched dibasic acid metabolism - Citrobacter sp. CRE-46
KEGG pathway cie00660
Organism: Citrobacter sp. CRE-46 (Prokaryotes > Bacteria > Enterobacteria > Citrobacter)
Genes are placed on KEGG's reference pathway by orthology. The organism may not use every step.
Only part of this genome's gene assignments is listed here.
Class: Metabolism > Carbohydrate metabolism

Isoleucine biosynthesis, pyruvate => 2-oxobutanoate (module M00535, partly present):
Step 1: Pyruvate => (R)-2-Methylmalate. Reaction R07399.
Step 2: (R)-2-Methylmalate <=> 2-Methylmaleate. (R)-2-Methylmalate <=> 2-Methylmaleate + H2O (R03896, EC 4.2.1.35). Catalysed by 3-isopropylmalate/(R)-2-methylmalate dehydratase large subunit: leuC (AN232_26110); 3-isopropylmalate/(R)-2-methylmalate dehydratase small subunit: leuD (AN232_26115).
Step 3: 2-Methylmaleate <=> D-erythro-3-Methylmalate. 2-Methylmaleate + H2O <=> D-erythro-3-Methylmalate (R03898, EC 4.2.1.35). Catalysed by 3-isopropylmalate/(R)-2-methylmalate dehydratase large subunit: leuC; 3-isopropylmalate/(R)-2-methylmalate dehydratase small subunit: leuD.
Step 4: D-erythro-3-Methylmalate <=> 2-Oxobutanoate. 2-Oxobutanoate + CO2 + NADH + H+ <=> D-erythro-3-Methylmalate + NAD+ (R00994, EC 1.1.1.85). Catalysed by 3-isopropylmalate dehydrogenase: leuB (AN232_26105).

Further reactions:
* Pyruvate => (S)-2-Acetolactate. (S)-2-Acetolactate + CO2 <=> 2 Pyruvate (R00226, EC 2.2.1.6). Catalysed by acetolactate synthase I/II/III large subunit: AN232_04175, AN232_04580, AN232_26085; acetolactate synthase I/III small subunit: AN232_04585, AN232_26080; acetolactate synthase II small subunit: AN232_04170.
* L-threo-3-Methylaspartate <=> L-Glutamate (R00262, EC 5.4.99.1). Catalysed by methylaspartate mutase sigma subunit: AN232_22690; methylaspartate mutase epsilon subunit: AN232_22700.
* Itaconate <=> Itaconyl-CoA. ATP + Itaconate + CoA <=> ADP + Orthophosphate + Itaconyl-CoA (R02404, EC 6.2.1.5). Catalysed by succinyl-CoA synthetase alpha subunit: AN232_22755; succinyl-CoA synthetase beta subunit: AN232_22760.
* L-threo-3-Methylaspartate => Mesaconate. L-threo-3-Methylaspartate <=> Mesaconate + Ammonia (R03696, EC 4.3.1.2). Catalysed by methylaspartate ammonia-lyase: AN232_22705.
